Pathway: Metabolic pathways - Pseudomonas fluorescens SBW25 (part 2 of 10)
KEGG pathway pfs01100
Organism: Pseudomonas fluorescens SBW25 (Prokaryotes > Bacteria > other Gammaproteobacteria > Pseudomonas)
Genes are placed on KEGG's reference pathway by orthology. The organism may not use every step.

## De novo purine biosynthesis, PRPP + glutamine => IMP (module M00048, complete in this genome)
8. 1-(5-Phospho-D-ribosyl)-5-amino-4-imidazolecarboxylate <=> 1-(5'-Phosphoribosyl)-5-amino-4-(N-succinocarboxamide)-imidazole. ATP + 1-(5-Phospho-D-ribosyl)-5-amino-4-imidazolecarboxylate + L-Aspartate <=> ADP + Orthophosphate + 1-(5'-Phosphoribosyl)-5-amino-4-(N-succinocarboxamide)-imidazole (R04591, EC 6.3.2.6). Catalysed by phosphoribosylaminoimidazole-succinocarboxamide synthase: purC (PFLU_1480).
9. 1-(5'-Phosphoribosyl)-5-amino-4-(N-succinocarboxamide)-imidazole <=> 1-(5'-Phosphoribosyl)-5-amino-4-imidazolecarboxamide. 1-(5'-Phosphoribosyl)-5-amino-4-(N-succinocarboxamide)-imidazole <=> Fumarate + 1-(5'-Phosphoribosyl)-5-amino-4-imidazolecarboxamide (R04559, EC 4.3.2.2). Catalysed by adenylosuccinate lyase: PFLU_3813.
10. 1-(5'-Phosphoribosyl)-5-amino-4-imidazolecarboxamide <=> 1-(5'-Phosphoribosyl)-5-formamido-4-imidazolecarboxamide. 10-Formyltetrahydrofolate + 1-(5'-Phosphoribosyl)-5-amino-4-imidazolecarboxamide <=> Tetrahydrofolate + 1-(5'-Phosphoribosyl)-5-formamido-4-imidazolecarboxamide (R04560, EC 2.1.2.3). Catalysed by phosphoribosylaminoimidazolecarboxamide formyltransferase / IMP cyclohydrolase: purH (PFLU_0612).
11. 1-(5'-Phosphoribosyl)-5-formamido-4-imidazolecarboxamide <=> IMP. IMP + H2O <=> 1-(5'-Phosphoribosyl)-5-formamido-4-imidazolecarboxamide (R01127, EC 3.5.4.10). Catalysed by phosphoribosylaminoimidazolecarboxamide formyltransferase / IMP cyclohydrolase: purH.

## Pentose phosphate pathway (Pentose phosphate cycle) (module M00004, complete in this genome)
1. beta-D-Glucose 6-phosphate <=> D-Glucono-1,5-lactone 6-phosphate. beta-D-Glucose 6-phosphate + NADP+ <=> D-Glucono-1,5-lactone 6-phosphate + NADPH + H+ (R02736, EC 1.1.1.363, 1.1.1.49). Catalysed by glucose-6-phosphate 1-dehydrogenase: PFLU_2692, PFLU_4838. Alternatively: beta-D-Glucose 6-phosphate + NAD+ <=> D-Glucono-1,5-lactone 6-phosphate + NADH + H+ (R10907, EC 1.1.1.363). Catalysed by glucose-6-phosphate 1-dehydrogenase: PFLU_2692, PFLU_4838.
2. D-Glucono-1,5-lactone 6-phosphate <=> 6-Phospho-D-gluconate. D-Glucono-1,5-lactone 6-phosphate + H2O <=> 6-Phospho-D-gluconate (R02035, EC 3.1.1.31). Catalysed by 6-phosphogluconolactonase: PFLU_4837; 6-phosphogluconolactonase: PFLU_3517, PFLU_4256.
3. 6-Phospho-D-gluconate <=> D-Ribulose 5-phosphate. 6-Phospho-D-gluconate + NADP+ <=> D-Ribulose 5-phosphate + CO2 + NADPH + H+ (R01528, EC 1.1.1.44). Catalysed by 6-phosphogluconate dehydrogenase: PFLU_2691. Alternatively: 6-Phospho-D-gluconate + NAD+ <=> D-Ribulose 5-phosphate + CO2 + NADH + H+ (R10221, EC 1.1.1.343). Catalysed by 6-phosphogluconate dehydrogenase: PFLU_2691.
4. D-Ribulose 5-phosphate <=> D-Xylulose 5-phosphate (R01529, EC 5.1.3.1). Catalysed by ribulose-phosphate 3-epimerase: rpe (PFLU_5563).
5. From the product of step 3: D-Ribulose 5-phosphate <=> D-Ribose 5-phosphate. D-Ribose 5-phosphate <=> D-Ribulose 5-phosphate (R01056, EC 5.3.1.6). Catalysed by ribose 5-phosphate isomerase A: rpiA (PFLU_5824).
6. D-Ribose 5-phosphate + D-Xylulose 5-phosphate <=> Sedoheptulose 7-phosphate + D-Glyceraldehyde 3-phosphate. Sedoheptulose 7-phosphate + D-Glyceraldehyde 3-phosphate <=> D-Ribose 5-phosphate + D-Xylulose 5-phosphate (R01641, EC 2.2.1.1). Catalysed by transketolase: PFLU_3599, PFLU_3724, PFLU_3725, tktA (PFLU_5707).
7. Sedoheptulose 7-phosphate + D-Glyceraldehyde 3-phosphate <=> D-Erythrose 4-phosphate + D-Fructose 6-phosphate (R08575, EC 2.2.1.2). Catalysed by transaldolase: talB (PFLU_1585), PFLU_2091, PFLU_3732.
8. D-Erythrose 4-phosphate + D-Xylulose 5-phosphate <=> D-Fructose 6-phosphate + D-Glyceraldehyde 3-phosphate. D-Fructose 6-phosphate + D-Glyceraldehyde 3-phosphate <=> D-Erythrose 4-phosphate + D-Xylulose 5-phosphate (R01067, EC 2.2.1.1). Catalysed by transketolase: PFLU_3599, PFLU_3724, PFLU_3725, tktA.
9. D-Fructose 6-phosphate <=> alpha-D-Glucose 6-phosphate. alpha-D-Glucose 6-phosphate <=> D-Fructose 6-phosphate (R13199, EC 5.3.1.9). Catalysed by glucose-6-phosphate isomerase: PFLU_5243.
10. alpha-D-Glucose 6-phosphate <=> beta-D-Glucose 6-phosphate (R02739, EC 5.1.3.15, 5.3.1.9). Catalysed by glucose-6-phosphate 1-epimerase: PFLU_6051; glucose-6-phosphate isomerase: PFLU_5243.

## Valine/isoleucine biosynthesis, pyruvate => valine / 2-oxobutanoate => isoleucine (module M00019, complete in this genome)
1. Pyruvate <=> (S)-2-Acetolactate. (S)-2-Acetolactate + CO2 <=> 2 Pyruvate (R00226, EC 2.2.1.6). Catalysed by acetolactate synthase I/II/III large subunit: PFLU_1503, PFLU_3087, PFLU_5220; acetolactate synthase I/III small subunit: PFLU_5219.
2. (S)-2-Acetolactate <=> 3-Hydroxy-3-methyl-2-oxobutanoic acid (R05071, EC 1.1.1.86). Catalysed by ketol-acid reductoisomerase: PFLU_5218.
3. 3-Hydroxy-3-methyl-2-oxobutanoic acid => (R)-2,3-Dihydroxy-3-methylbutanoate. (R)-2,3-Dihydroxy-3-methylbutanoate + NADP+ <=> 3-Hydroxy-3-methyl-2-oxobutanoic acid + NADPH + H+ (R04440, EC 1.1.1.86). Catalysed by ketol-acid reductoisomerase: PFLU_5218.
  Alternative to steps 2-3: (S)-2-Acetolactate => (R)-2,3-Dihydroxy-3-methylbutanoate. (R)-2,3-Dihydroxy-3-methylbutanoate + NADP+ <=> (S)-2-Acetolactate + NADPH + H+ (R04439, EC 1.1.1.86). Catalysed by ketol-acid reductoisomerase: PFLU_5218.
4. (R)-2,3-Dihydroxy-3-methylbutanoate <=> 3-Methyl-2-oxobutanoic acid. (R)-2,3-Dihydroxy-3-methylbutanoate <=> 3-Methyl-2-oxobutanoic acid + H2O (R04441, EC 4.2.1.9). Catalysed by dihydroxy-acid dehydratase: ilvD (PFLU_5797).
5. 3-Methyl-2-oxobutanoic acid <=> L-Valine. L-Valine + 2-Oxoglutarate <=> 3-Methyl-2-oxobutanoic acid + L-Glutamate (R01214, EC 2.6.1.42). Catalysed by branched-chain amino acid aminotransferase: PFLU_3968.
6. New starting compound: 2-Oxobutanoate <=> (S)-2-Aceto-2-hydroxybutanoate. Pyruvate + 2-Oxobutanoate <=> (S)-2-Aceto-2-hydroxybutanoate + CO2 (R08648, EC 2.2.1.6). Catalysed by acetolactate synthase I/II/III large subunit: PFLU_1503, PFLU_3087, PFLU_5220; acetolactate synthase I/III small subunit: PFLU_5219.
7. (S)-2-Aceto-2-hydroxybutanoate <=> (R)-3-Hydroxy-3-methyl-2-oxopentanoate (R05069, EC 1.1.1.86). Catalysed by ketol-acid reductoisomerase: PFLU_5218.
8. (R)-3-Hydroxy-3-methyl-2-oxopentanoate => (R)-2,3-Dihydroxy-3-methylpentanoate. (R)-2,3-Dihydroxy-3-methylpentanoate + NADP+ <=> (R)-3-Hydroxy-3-methyl-2-oxopentanoate + NADPH + H+ (R05068, EC 1.1.1.86). Catalysed by ketol-acid reductoisomerase: PFLU_5218.
9. (R)-2,3-Dihydroxy-3-methylpentanoate <=> (S)-3-Methyl-2-oxopentanoic acid. (R)-2,3-Dihydroxy-3-methylpentanoate <=> (S)-3-Methyl-2-oxopentanoic acid + H2O (R05070, EC 4.2.1.9). Catalysed by dihydroxy-acid dehydratase: ilvD.
10. (S)-3-Methyl-2-oxopentanoic acid <=> L-Isoleucine. L-Isoleucine + 2-Oxoglutarate <=> (S)-3-Methyl-2-oxopentanoic acid + L-Glutamate (R02199, EC 2.6.1.42). Catalysed by branched-chain amino acid aminotransferase: PFLU_3968.

## Heme biosynthesis, plants and bacteria, glutamate => heme (module M00121, complete in this genome)
1. L-Glutamate <=> L-Glutamyl-tRNA(Glu). tRNA(Glu) + L-Glutamate + ATP <=> L-Glutamyl-tRNA(Glu) + Diphosphate + AMP (R05578, EC 6.1.1.17). Catalysed by glutamyl-tRNA synthetase: PFLU_4207.
2. L-Glutamyl-tRNA(Glu) <=> (S)-4-Amino-5-oxopentanoate. L-Glutamyl-tRNA(Glu) + NADPH + H+ <=> (S)-4-Amino-5-oxopentanoate + tRNA(Glu) + NADP+ (R04109, EC 1.2.1.70). Catalysed by glutamyl-tRNA reductase: hemA (PFLU_0737).
3. (S)-4-Amino-5-oxopentanoate <=> 5-Aminolevulinate. 5-Aminolevulinate <=> (S)-4-Amino-5-oxopentanoate (R02272, EC 5.4.3.8). Catalysed by glutamate-1-semialdehyde 2,1-aminomutase: PFLU_3066, hemL (PFLU_5401).
4. 5-Aminolevulinate <=> Porphobilinogen. 2 5-Aminolevulinate <=> Porphobilinogen + 2 H2O (R00036, EC 4.2.1.24). Catalysed by porphobilinogen synthase: hemB (PFLU_2147), hemB (PFLU_5913).
5. Porphobilinogen <=> Hydroxymethylbilane. 4 Porphobilinogen + H2O <=> Hydroxymethylbilane + 4 Ammonia (R00084, EC 2.5.1.61). Catalysed by hydroxymethylbilane synthase: hemC (PFLU_5934).
6. Hydroxymethylbilane <=> Uroporphyrinogen III. Hydroxymethylbilane <=> Uroporphyrinogen III + H2O (R03165, EC 4.2.1.75). Catalysed by uroporphyrinogen-III synthase: hemD (PFLU_5933).
7. Uroporphyrinogen III <=> Coproporphyrinogen III. Uroporphyrinogen III <=> Coproporphyrinogen III + 4 CO2 (R03197, EC 4.1.1.37). Catalysed by uroporphyrinogen decarboxylase: hemE (PFLU_0416).
8. Coproporphyrinogen III <=> Protoporphyrinogen IX. Coproporphyrinogen III + Oxygen <=> Protoporphyrinogen IX + 2 CO2 + 2 H2O (R03220, EC 1.3.3.3). Catalysed by coproporphyrinogen III oxidase: hemF (PFLU_0023). Alternatively: Coproporphyrinogen III + 2 S-Adenosyl-L-methionine <=> Protoporphyrinogen IX + 2 CO2 + 2 L-Methionine + 2 5'-Deoxyadenosine (R06895, EC 1.3.98.3). Catalysed by oxygen-independent coproporphyrinogen III oxidase: PFLU_3619, PFLU_4568.
9. Protoporphyrinogen IX <=> Protoporphyrin. Protoporphyrinogen IX + 3 Acceptor <=> Protoporphyrin + 3 Reduced acceptor (R12605, EC 1.3.99.-). Catalysed by protoporphyrinogen IX oxidase: PFLU_5549.
10. Protoporphyrin <=> Heme. Protoporphyrin + Fe2+ <=> Heme + 2 H+ (R00310, EC 4.98.1.1). Catalysed by protoporphyrin/coproporphyrin ferrochelatase: hemH (PFLU_0756).

## Lysine biosynthesis, succinyl-DAP pathway, aspartate => lysine (module M00016, complete in this genome)
1. L-Aspartate <=> 4-Phospho-L-aspartate. ATP + L-Aspartate <=> ADP + 4-Phospho-L-aspartate (R00480, EC 2.7.2.4). Catalysed by aspartate kinase: PFLU_4747.
2. 4-Phospho-L-aspartate <=> L-Aspartate 4-semialdehyde. L-Aspartate 4-semialdehyde + Orthophosphate + NADP+ <=> 4-Phospho-L-aspartate + NADPH + H+ (R02291, EC 1.2.1.11). Catalysed by aspartate-semialdehyde dehydrogenase: PFLU_4192.
3. L-Aspartate 4-semialdehyde <=> (2S,4S)-4-Hydroxy-2,3,4,5-tetrahydrodipicolinate. L-Aspartate 4-semialdehyde + Pyruvate <=> (2S,4S)-4-Hydroxy-2,3,4,5-tetrahydrodipicolinate + H2O (R10147, EC 4.3.3.7). Catalysed by 4-hydroxy-tetrahydrodipicolinate synthase: PFLU_1408, dapA (PFLU_1477), PFLU_1939, PFLU_3405.
4. (2S,4S)-4-Hydroxy-2,3,4,5-tetrahydrodipicolinate <=> 2,3,4,5-Tetrahydrodipicolinate. 2,3,4,5-Tetrahydrodipicolinate + NAD+ + H2O <=> (2S,4S)-4-Hydroxy-2,3,4,5-tetrahydrodipicolinate + NADH + H+ (R04198, EC 1.17.1.8). Catalysed by 4-hydroxy-tetrahydrodipicolinate reductase: dapB (PFLU_5267). Alternatively: 2,3,4,5-Tetrahydrodipicolinate + NADP+ + H2O <=> (2S,4S)-4-Hydroxy-2,3,4,5-tetrahydrodipicolinate + NADPH + H+ (R04199, EC 1.17.1.8). Catalysed by 4-hydroxy-tetrahydrodipicolinate reductase: dapB.
5. 2,3,4,5-Tetrahydrodipicolinate <=> N-Succinyl-2-L-amino-6-oxoheptanedioate. Succinyl-CoA + 2,3,4,5-Tetrahydrodipicolinate + H2O <=> CoA + N-Succinyl-2-L-amino-6-oxoheptanedioate (R04365, EC 2.3.1.117). Catalysed by 2,3,4,5-tetrahydropyridine-2,6-dicarboxylate N-succinyltransferase: PFLU_1264.
6. N-Succinyl-2-L-amino-6-oxoheptanedioate <=> N-Succinyl-LL-2,6-diaminoheptanedioate. N-Succinyl-LL-2,6-diaminoheptanedioate + 2-Oxoglutarate <=> N-Succinyl-2-L-amino-6-oxoheptanedioate + L-Glutamate (R04475, EC 2.6.1.17). Catalysed by acetylornithine/N-succinyldiaminopimelate aminotransferase: argD (PFLU_1624), PFLU_5604; N-succinyldiaminopimelate aminotransferase: PFLU_1267.
7. N-Succinyl-LL-2,6-diaminoheptanedioate <=> LL-2,6-Diaminoheptanedioate. N-Succinyl-LL-2,6-diaminoheptanedioate + H2O <=> Succinate + LL-2,6-Diaminoheptanedioate (R02734, EC 3.5.1.18). Catalysed by succinyl-diaminopimelate desuccinylase: dapE (PFLU_1259).
8. LL-2,6-Diaminoheptanedioate <=> meso-2,6-Diaminoheptanedioate (R02735, EC 5.1.1.7). Catalysed by diaminopimelate epimerase: PFLU_2104, PFLU_3556, dapF (PFLU_5946).
9. meso-2,6-Diaminoheptanedioate <=> L-Lysine. meso-2,6-Diaminoheptanedioate <=> L-Lysine + CO2 (R00451, EC 4.1.1.20). Catalysed by diaminopimelate decarboxylase: lysA (PFLU_5945).

## Methionine biosynthesis, aspartate => homoserine => methionine (module M00017, complete in this genome)
1. L-Aspartate <=> 4-Phospho-L-aspartate. Reaction R00480 (PFLU_4747), as in step 1 of module M00016.
2. 4-Phospho-L-aspartate <=> L-Aspartate 4-semialdehyde. Reaction R02291 (PFLU_4192), as in step 2 of module M00016.
3. L-Aspartate 4-semialdehyde <=> L-Homoserine. L-Homoserine + NAD+ <=> L-Aspartate 4-semialdehyde + NADH + H+ (R01773, EC 1.1.1.3). Catalysed by homoserine dehydrogenase: PFLU_2011, PFLU_5006. Alternatively: L-Homoserine + NADP+ <=> L-Aspartate 4-semialdehyde + NADPH + H+ (R01775, EC 1.1.1.3). Catalysed by homoserine dehydrogenase: PFLU_2011, PFLU_5006.
4. L-Homoserine <=> O-Succinyl-L-homoserine. Succinyl-CoA + L-Homoserine <=> CoA + O-Succinyl-L-homoserine (R01777, EC 2.3.1.46). Catalysed by homoserine O-acetyltransferase/O-succinyltransferase: PFLU_5766.
5. O-Succinyl-L-homoserine <=> L-Cystathionine. O-Succinyl-L-homoserine + L-Cysteine <=> L-Cystathionine + Succinate (R03260, EC 2.5.1.48). Catalysed by cystathionine gamma-synthase: PFLU_3407.
6. From the product of step 3: L-Homoserine <=> O-Phospho-L-homoserine. ATP + L-Homoserine <=> ADP + O-Phospho-L-homoserine (R01771, EC 2.7.1.39). Catalysed by phosphoserine / homoserine phosphotransferase: PFLU_4641; homoserine kinase type II: thrB (PFLU_0077).
7. O-Phospho-L-homoserine <=> L-Cystathionine. Reaction R13363. No gene is listed for this step.
8. L-Cystathionine <=> L-Homocysteine. L-Cystathionine + H2O <=> L-Homocysteine + Ammonia + Pyruvate (R01286, EC 4.4.1.13). Catalysed by cysteine-S-conjugate beta-lyase: PFLU_2239; cysteine-S-conjugate beta-lyase: PFLU_2793.
9. L-Homocysteine <=> L-Methionine. 5-Methyltetrahydrofolate + L-Homocysteine <=> Tetrahydrofolate + L-Methionine (R00946, EC 2.1.1.13). Catalysed by 5-methyltetrahydrofolate--homocysteine methyltransferase: PFLU_2662. Alternatively: 5-Methyltetrahydropteroyltri-L-glutamate + L-Homocysteine <=> Tetrahydropteroyltri-L-glutamate + L-Methionine (R04405, EC 2.1.1.14). Catalysed by 5-methyltetrahydropteroyltriglutamate--homocysteine methyltransferase: PFLU_3570.

## Cobalamin biosynthesis, cobyrinate a,c-diamide => cobalamin (module M00122, complete in this genome)
1. Cob(II)yrinate a,c diamide <=> Adenosyl cobyrinate a,c diamide. 2 ATP + 2 Cob(II)yrinate a,c diamide + [Reduced NADPH---hemoprotein reductase] <=> 2 Triphosphate + 2 Adenosyl cobyrinate a,c diamide + [Oxidized NADPH---hemoprotein reductase] (R12184, EC 2.5.1.17). Catalysed by cob(I)alamin adenosyltransferase: PFLU_4930; cob(I)alamin adenosyltransferase: PFLU_4491.
2. Adenosyl cobyrinate a,c diamide <=> Adenosyl cobyrinate hexaamide. Adenosyl cobyrinate a,c diamide + 4 L-Glutamine + 4 ATP + 4 H2O <=> Adenosyl cobyrinate hexaamide + 4 L-Glutamate + 4 Orthophosphate + 4 ADP (R05225, EC 6.3.5.10). Catalysed by adenosylcobyric acid synthase: PFLU_4486.
3. Adenosyl cobyrinate hexaamide <=> Adenosyl cobinamide. ATP + Adenosyl cobyrinate hexaamide + (R)-1-Aminopropan-2-ol <=> ADP + Orthophosphate + Adenosyl cobinamide (R07302, EC 6.3.1.10). Catalysed by cobalamin biosynthesis protein CobC: PFLU_4487; adenosylcobinamide-phosphate synthase: PFLU_4488.
4. Adenosyl cobinamide <=> Adenosyl cobinamide phosphate. Adenosyl cobinamide + ATP <=> Adenosyl cobinamide phosphate + ADP (R05221, EC 2.7.1.156). Catalysed by adenosylcobinamide kinase / adenosylcobinamide-phosphate guanylyltransferase: PFLU_4484. Alternatively: Adenosyl cobinamide + GTP <=> Adenosyl cobinamide phosphate + GDP (R06558, EC 2.7.1.156). Catalysed by adenosylcobinamide kinase / adenosylcobinamide-phosphate guanylyltransferase: PFLU_4484.
  Alternative to steps 3-4: Adenosyl cobyrinate hexaamide <=> Adenosyl cobinamide phosphate. Adenosyl cobyrinate hexaamide + D-1-Aminopropan-2-ol O-phosphate + ATP <=> Adenosyl cobinamide phosphate + ADP + Orthophosphate (R06529, EC 6.3.1.10). Catalysed by cobalamin biosynthesis protein CobC: PFLU_4487; adenosylcobinamide-phosphate synthase: PFLU_4488.
5. Adenosyl cobinamide phosphate <=> Adenosine-GDP-cobinamide. Adenosyl cobinamide phosphate + GTP <=> Adenosine-GDP-cobinamide + Diphosphate (R05222, EC 2.7.7.62). Catalysed by adenosylcobinamide kinase / adenosylcobinamide-phosphate guanylyltransferase: PFLU_4484.
6. New starting compound: Dimethylbenzimidazole <=> N1-(5-Phospho-alpha-D-ribosyl)-5,6-dimethylbenzimidazole. Nicotinate D-ribonucleotide + Dimethylbenzimidazole <=> Nicotinate + N1-(5-Phospho-alpha-D-ribosyl)-5,6-dimethylbenzimidazole + H+ (R04148, EC 2.4.2.21). Catalysed by nicotinate-nucleotide--dimethylbenzimidazole phosphoribosyltransferase: PFLU_4483.
7. N1-(5-Phospho-alpha-D-ribosyl)-5,6-dimethylbenzimidazole <=> alpha-Ribazole. N1-(5-Phospho-alpha-D-ribosyl)-5,6-dimethylbenzimidazole + H2O <=> alpha-Ribazole + Orthophosphate (R04594, EC 3.1.3.73). Catalysed by alpha-ribazole phosphatase: PFLU_4482.
8. Adenosine-GDP-cobinamide + alpha-Ribazole <=> Cobamide coenzyme. Cobamide coenzyme + GMP <=> Adenosine-GDP-cobinamide + alpha-Ribazole (R05223, EC 2.7.8.26). Catalysed by adenosylcobinamide-GDP ribazoletransferase: PFLU_4481.

## Riboflavin biosynthesis, plants and bacteria, GTP => riboflavin/FMN/FAD (module M00125, complete in this genome)
1. GTP <=> 2,5-Diamino-6-(5-phospho-D-ribosylamino)pyrimidin-4(3H)-one. GTP + 4 H2O <=> Formate + 2,5-Diamino-6-(5-phospho-D-ribosylamino)pyrimidin-4(3H)-one + 2 Orthophosphate (R00425, EC 3.5.4.25). Catalysed by GTP cyclohydrolase II: ribA (PFLU_5466); 3,4-dihydroxy 2-butanone 4-phosphate synthase / GTP cyclohydrolase II: PFLU_2344, ribB (PFLU_5471).
2. 2,5-Diamino-6-(5-phospho-D-ribosylamino)pyrimidin-4(3H)-one <=> 5-Amino-6-(5'-phosphoribosylamino)uracil. 2,5-Diamino-6-(5-phospho-D-ribosylamino)pyrimidin-4(3H)-one + H2O <=> 5-Amino-6-(5'-phosphoribosylamino)uracil + Ammonia (R03459, EC 3.5.4.26). Catalysed by diaminohydroxyphosphoribosylaminopyrimidine deaminase / 5-amino-6-(5-phosphoribosylamino)uracil reductase: ribD (PFLU_5473).
3. 5-Amino-6-(5'-phosphoribosylamino)uracil <=> 5-Amino-6-(5'-phospho-D-ribitylamino)uracil. 5-Amino-6-(5'-phospho-D-ribitylamino)uracil + NADP+ <=> 5-Amino-6-(5'-phosphoribosylamino)uracil + NADPH + H+ (R03458, EC 1.1.1.193). Catalysed by diaminohydroxyphosphoribosylaminopyrimidine deaminase / 5-amino-6-(5-phosphoribosylamino)uracil reductase: ribD.
4. 5-Amino-6-(5'-phospho-D-ribitylamino)uracil <=> 5-Amino-6-(1-D-ribitylamino)uracil. 5-Amino-6-(5'-phospho-D-ribitylamino)uracil + H2O <=> 5-Amino-6-(1-D-ribitylamino)uracil + Orthophosphate (R07280, EC 3.1.3.104). Catalysed by FMN hydrolase / 5-amino-6-(5-phospho-D-ribitylamino)uracil phosphatase: PFLU_5949.
5. New starting compound: D-Ribulose 5-phosphate <=> L-3,4-Dihydroxybutan-2-one 4-phosphate. D-Ribulose 5-phosphate <=> L-3,4-Dihydroxybutan-2-one 4-phosphate + Formate (R07281, EC 4.1.99.12). Catalysed by 3,4-dihydroxy 2-butanone 4-phosphate synthase / GTP cyclohydrolase II: PFLU_2344, ribB.
6. 5-Amino-6-(1-D-ribitylamino)uracil + L-3,4-Dihydroxybutan-2-one 4-phosphate <=> 6,7-Dimethyl-8-(D-ribityl)lumazine. 5-Amino-6-(1-D-ribitylamino)uracil + L-3,4-Dihydroxybutan-2-one 4-phosphate <=> 6,7-Dimethyl-8-(D-ribityl)lumazine + 2 H2O + Orthophosphate (R04457, EC 2.5.1.78). Catalysed by 6,7-dimethyl-8-ribityllumazine synthase: PFLU_4750, ribH (PFLU_5470).
7. 6,7-Dimethyl-8-(D-ribityl)lumazine <=> Riboflavin. 2 6,7-Dimethyl-8-(D-ribityl)lumazine <=> Riboflavin + 5-Amino-6-(1-D-ribitylamino)uracil (R00066, EC 2.5.1.9). Catalysed by riboflavin synthase: ribE (PFLU_5472).
8. Riboflavin <=> FMN. ATP + Riboflavin <=> ADP + FMN (R00549, EC 2.7.1.26). Catalysed by riboflavin kinase / FMN adenylyltransferase: ribF (PFLU_0767).
9. FMN <=> FAD. ATP + FMN <=> Diphosphate + FAD (R00161, EC 2.7.7.2). Catalysed by riboflavin kinase / FMN adenylyltransferase: ribF.

## Histidine biosynthesis, PRPP => histidine (module M00026, complete in this genome)
1. 5-Phospho-alpha-D-ribose 1-diphosphate <=> 1-(5-Phospho-D-ribosyl)-ATP. 1-(5-Phospho-D-ribosyl)-ATP + Diphosphate <=> ATP + 5-Phospho-alpha-D-ribose 1-diphosphate (R01071, EC 2.4.2.17). Catalysed by ATP phosphoribosyltransferase: hisG (PFLU_0895); ATP phosphoribosyltransferase regulatory subunit: PFLU_0524.
2. 1-(5-Phospho-D-ribosyl)-ATP <=> Phosphoribosyl-AMP. 1-(5-Phospho-D-ribosyl)-ATP + H2O <=> Phosphoribosyl-AMP + Diphosphate (R04035, EC 3.6.1.31). Catalysed by phosphoribosyl-ATP pyrophosphohydrolase: PFLU_0385.
3. Phosphoribosyl-AMP <=> 5-(5-Phospho-D-ribosylaminoformimino)-1-(5-phosphoribosyl)-imidazole-4-carboxamide. Phosphoribosyl-AMP + H2O <=> 5-(5-Phospho-D-ribosylaminoformimino)-1-(5-phosphoribosyl)-imidazole-4-carboxamide (R04037, EC 3.5.4.19). Catalysed by phosphoribosyl-AMP cyclohydrolase: PFLU_0386, hisI (PFLU_6092).
4. 5-(5-Phospho-D-ribosylaminoformimino)-1-(5-phosphoribosyl)-imidazole-4-carboxamide <=> N-(5'-Phospho-D-1'-ribulosylformimino)-5-amino-1-(5''-phospho-D-ribosyl)-4-imidazolecarboxamide (R04640, EC 5.3.1.16). Catalysed by phosphoribosylformimino-5-aminoimidazole carboxamide ribotide isomerase: hisA (PFLU_0330).
5. N-(5'-Phospho-D-1'-ribulosylformimino)-5-amino-1-(5''-phospho-D-ribosyl)-4-imidazolecarboxamide <=> D-erythro-1-(Imidazol-4-yl)glycerol 3-phosphate. N-(5'-Phospho-D-1'-ribulosylformimino)-5-amino-1-(5''-phospho-D-ribosyl)-4-imidazolecarboxamide + L-Glutamine <=> D-erythro-1-(Imidazol-4-yl)glycerol 3-phosphate + 1-(5'-Phosphoribosyl)-5-amino-4-imidazolecarboxamide + L-Glutamate (R04558, EC 4.3.2.10). Catalysed by imidazole glycerol-phosphate synthase subunit HisF: hisF (PFLU_0331); imidazole glycerol-phosphate synthase subunit HisH: hisH (PFLU_0328).
6. D-erythro-1-(Imidazol-4-yl)glycerol 3-phosphate <=> 3-(Imidazol-4-yl)-2-oxopropyl phosphate. D-erythro-1-(Imidazol-4-yl)glycerol 3-phosphate <=> 3-(Imidazol-4-yl)-2-oxopropyl phosphate + H2O (R03457, EC 4.2.1.19). Catalysed by imidazoleglycerol-phosphate dehydratase: hisB (PFLU_0327).
7. 3-(Imidazol-4-yl)-2-oxopropyl phosphate <=> L-Histidinol phosphate. L-Histidinol phosphate + 2-Oxoglutarate <=> 3-(Imidazol-4-yl)-2-oxopropyl phosphate + L-Glutamate (R03243, EC 2.6.1.9). Catalysed by histidinol-phosphate aminotransferase: PFLU_0897, hisC (PFLU_1646), PFLU_5135.
8. L-Histidinol phosphate <=> L-Histidinol. Reaction R03013. No gene is listed for this step.
9. L-Histidinol <=> L-Histidinal. L-Histidinol + NAD+ <=> L-Histidinal + NADH + H+ (R03012, EC 1.1.1.23). Catalysed by histidinol dehydrogenase: hisD (PFLU_0896).
10. L-Histidinal <=> L-Histidine. L-Histidinal + H2O + NAD+ <=> L-Histidine + NADH + H+ (R01163, EC 1.1.1.23). Catalysed by histidinol dehydrogenase: hisD.

## Leucine degradation, leucine => acetoacetate + acetyl-CoA (module M00036, complete in this genome)
1. L-Leucine <=> 4-Methyl-2-oxopentanoate. L-Leucine + 2-Oxoglutarate <=> 4-Methyl-2-oxopentanoate + L-Glutamate (R01090, EC 2.6.1.42). Catalysed by branched-chain amino acid aminotransferase: PFLU_3968.
2. 4-Methyl-2-oxopentanoate + Enzyme N6-(lipoyl)lysine => [Dihydrolipoyllysine-residue (2-methylpropanoyl)transferase] S-(3-methylbutanoyl)dihydrolipoyllysine. 4-Methyl-2-oxopentanoate + Thiamin diphosphate <=> 3-Methyl-1-hydroxybutyl-ThPP + CO2 (R07601, EC 1.2.4.4). Catalysed by 2-oxoisovalerate dehydrogenase E1 component subunit alpha: PFLU_3964; 2-oxoisovalerate dehydrogenase E1 component subunit beta: PFLU_3965. Then: 3-Methyl-1-hydroxybutyl-ThPP + Enzyme N6-(lipoyl)lysine <=> [Dihydrolipoyllysine-residue (2-methylpropanoyl)transferase] S-(3-methylbutanoyl)dihydrolipoyllysine + Thiamin diphosphate (R07602, EC 1.2.4.4). Catalysed by 2-oxoisovalerate dehydrogenase E1 component subunit alpha: PFLU_3964; 2-oxoisovalerate dehydrogenase E1 component subunit beta: PFLU_3965.
3. [Dihydrolipoyllysine-residue (2-methylpropanoyl)transferase] S-(3-methylbutanoyl)dihydrolipoyllysine <=> 3-Methylbutanoyl-CoA + Enzyme N6-(dihydrolipoyl)lysine. 3-Methylbutanoyl-CoA + Enzyme N6-(dihydrolipoyl)lysine <=> CoA + [Dihydrolipoyllysine-residue (2-methylpropanoyl)transferase] S-(3-methylbutanoyl)dihydrolipoyllysine (R04097, EC 2.3.1.168). Catalysed by 2-oxoisovalerate dehydrogenase E2 component (dihydrolipoyl transacylase): PFLU_3966.
4. Enzyme N6-(dihydrolipoyl)lysine <=> Enzyme N6-(lipoyl)lysine. Reaction R07618 (lpd, PFLU_3967), as in step 6 of module M00009.
5. From the product of step 3: 3-Methylbutanoyl-CoA <=> 3-Methylcrotonyl-CoA. 3-Methylbutanoyl-CoA + FAD <=> 3-Methylcrotonyl-CoA + FADH2 (R04095, EC 1.3.8.4, 1.3.8.7). Catalysed by acyl-CoA dehydrogenase: PFLU_3475, PFLU_3884, PFLU_4574; isovaleryl-CoA dehydrogenase: PFLU_3889.
6. 3-Methylcrotonyl-CoA <=> 3-Methylglutaconyl-CoA. ATP + 3-Methylcrotonyl-CoA + HCO3- <=> ADP + Orthophosphate + 3-Methylglutaconyl-CoA (R04138, EC 6.4.1.4). Catalysed by 3-methylcrotonyl-CoA carboxylase alpha subunit: PFLU_3892; 3-methylcrotonyl-CoA carboxylase beta subunit: PFLU_3890.
7. 3-Methylglutaconyl-CoA <=> (S)-3-Hydroxy-3-methylglutaryl-CoA. (S)-3-Hydroxy-3-methylglutaryl-CoA <=> 3-Methylglutaconyl-CoA + H2O (R02085, EC 4.2.1.18). Catalysed by methylglutaconyl-CoA hydratase: PFLU_3891.
8. (S)-3-Hydroxy-3-methylglutaryl-CoA <=> Acetoacetate. (S)-3-Hydroxy-3-methylglutaryl-CoA <=> Acetyl-CoA + Acetoacetate (R01360, EC 4.1.3.4). Catalysed by hydroxymethylglutaryl-CoA lyase: PFLU_1417, PFLU_3887.

## Ubiquinone biosynthesis, prokaryotes, chorismate (+ polyprenyl-PP) => ubiquinol (module M00117, complete in this genome)
1. Chorismate <=> 4-Hydroxybenzoate. 4-Hydroxybenzoate + Pyruvate <=> Chorismate (R01302, EC 4.1.3.40). Catalysed by chorismate lyase: PFLU_6035.
2. 4-Hydroxybenzoate + all-trans-Polyprenyl diphosphate <=> 4-Hydroxy-3-polyprenylbenzoate. all-trans-Polyprenyl diphosphate + 4-Hydroxybenzoate <=> 4-Hydroxy-3-polyprenylbenzoate + Diphosphate (R05000, EC 2.5.1.39). Catalysed by 4-hydroxybenzoate polyprenyltransferase: ubiA (PFLU_6036).
3. 4-Hydroxy-3-polyprenylbenzoate <=> 2-Polyprenylphenol. 2-Polyprenylphenol + CO2 <=> 4-Hydroxy-3-polyprenylbenzoate (R04985, EC 4.1.1.98). Catalysed by 4-hydroxy-3-polyprenylbenzoate decarboxylase: ubiD (PFLU_5898); flavin prenyltransferase: PFLU_5438.
4. 2-Polyprenylphenol <=> 2-Polyprenyl-6-hydroxyphenol. 2-Polyprenylphenol + NADPH + H+ + Oxygen <=> 2-Polyprenyl-6-hydroxyphenol + NADP+ + H2O (R08768, EC 1.14.13.240). Catalysed by 2-polyprenylphenol 6-hydroxylase: PFLU_5877.
5. 2-Polyprenyl-6-hydroxyphenol <=> 2-Polyprenyl-6-methoxyphenol. 2-Polyprenyl-6-hydroxyphenol + S-Adenosyl-L-methionine <=> 2-Polyprenyl-6-methoxyphenol + S-Adenosyl-L-homocysteine (R08769, EC 2.1.1.222). Catalysed by 2-polyprenyl-6-hydroxyphenyl methylase / 3-demethylubiquinone-9 3-methyltransferase: ubiG (PFLU_1639).
6. 2-Polyprenyl-6-methoxyphenol <=> 2-Methoxy-6-all-trans-polyprenyl-1,4-benzoquinol. 2-Polyprenyl-6-methoxyphenol + Oxygen <=> 2-Methoxy-6-all-trans-polyprenyl-1,4-benzoquinol + H2O (R12658, EC 1.14.13.-). Catalysed by 2-octaprenyl-6-methoxyphenol hydroxylase: PFLU_5879.
7. 2-Methoxy-6-all-trans-polyprenyl-1,4-benzoquinol <=> 5-Methoxy-2-methyl-3-(all-trans-polyprenyl)benzene-1,4-diol. S-Adenosyl-L-methionine + 2-Methoxy-6-all-trans-polyprenyl-1,4-benzoquinol <=> S-Adenosyl-L-homocysteine + 5-Methoxy-2-methyl-3-(all-trans-polyprenyl)benzene-1,4-diol (R09737, EC 2.1.1.201). Catalysed by demethylmenaquinone methyltransferase / 2-methoxy-6-polyprenyl-1,4-benzoquinol methylase: ubiE (PFLU_0389).
8. 5-Methoxy-2-methyl-3-(all-trans-polyprenyl)benzene-1,4-diol <=> 3-Demethylubiquinol. 5-Methoxy-2-methyl-3-(all-trans-polyprenyl)benzene-1,4-diol + Reduced acceptor + Oxygen <=> 3-Demethylubiquinol + Acceptor + H2O (R12067, EC 1.14.99.60). Catalysed by 3-demethoxyubiquinol 3-hydroxylase: PFLU_5554.
9. 3-Demethylubiquinol <=> Ubiquinol. S-Adenosyl-L-methionine + 3-Demethylubiquinol <=> S-Adenosyl-L-homocysteine + Ubiquinol (R12657, EC 2.1.1.64). Catalysed by 2-polyprenyl-6-hydroxyphenyl methylase / 3-demethylubiquinone-9 3-methyltransferase: ubiG.

## Lysine degradation, bacteria, L-lysine => glutarate => succinate/acetyl-CoA (module M00957, complete in this genome)
1. L-Lysine <=> 5-Aminopentanamide. L-Lysine + Oxygen <=> 5-Aminopentanamide + CO2 + H2O (R00449, EC 1.13.12.2). Catalysed by lysine 2-monooxygenase: PFLU_5595, PFLU_5656.
2. 5-Aminopentanamide <=> 5-Aminopentanoate. 5-Aminopentanamide + H2O <=> 5-Aminopentanoate + Ammonia (R02273, EC 3.5.1.30). Catalysed by 5-aminopentanamidase: PFLU_5596.
3. 5-Aminopentanoate <=> 5-Oxopentanoate. 5-Aminopentanoate + 2-Oxoglutarate <=> 5-Oxopentanoate + L-Glutamate (R02274, EC 2.6.1.48). Catalysed by 4-aminobutyrate aminotransferase / (S)-3-amino-2-methylpropionate transaminase / 5-aminovalerate transaminase: PFLU_1128, PFLU_4036; 5-aminovalerate/4-aminobutyrate aminotransferase: gabT (PFLU_0181).
4. 5-Oxopentanoate <=> Glutarate. 5-Oxopentanoate + NAD+ + H2O <=> Glutarate + NADH + H+ (R02401, EC 1.2.1.20). Catalysed by succinate-semialdehyde dehydrogenase / glutarate-semialdehyde dehydrogenase: gabD (PFLU_0180), gabD2 (PFLU_1938), PFLU_4039.
5. Glutarate + 2-Oxoglutarate <=> (S)-2-Hydroxyglutarate + Succinate. Reaction R12216. No gene is listed for this step.
6. (S)-2-Hydroxyglutarate <=> 2-Oxoglutarate. Reaction R12217. No gene is listed for this step.
7. From the product of step 4: Glutarate <=> Glutaryl-CoA. Glutarate + Succinyl-CoA <=> Glutaryl-CoA + Succinate (R13035, EC 2.8.3.-). Catalysed by glutaryl-CoA transferase: PFLU_0116.
8. Glutaryl-CoA <=> Crotonoyl-CoA. Glutaryl-CoA + Electron-transferring flavoprotein <=> Crotonoyl-CoA + Reduced electron-transferring flavoprotein + CO2 (R02488, EC 1.3.8.6). Catalysed by glutaryl-CoA dehydrogenase: PFLU_0115.
9. Crotonoyl-CoA <=> (S)-3-Hydroxybutanoyl-CoA. Reaction R03026 (PFLU_3030, PFLU_2203, PFLU_4661, fadB), as in step 26 of module M00087.
10. (S)-3-Hydroxybutanoyl-CoA <=> Acetoacetyl-CoA. Reaction R01975 (PFLU_4661, fadB), as in step 27 of module M00087.
11. Acetoacetyl-CoA <=> Acetyl-CoA. Reaction R00238 (PFLU_0655, PFLU_2150, PFLU_3028, PFLU_3297, PFLU_3526, PFLU_4662, faoB, PFLU_4316), as in step 28 of module M00087.
